Biosynthesis of amino acids - Corynebacterium hadale
KEGG pathway chad01230
Organism: Corynebacterium hadale (Prokaryotes > Bacteria > Actinomycetota > Corynebacterium)
Projected from a reference pathway through KEGG orthologs, so not all of it need apply to this organism.
Class: Pathway map

This map presents a modular architecture of the biosynthesis pathways of twenty amino acids, which may be viewed as consisting of the core part and its extensions. The core part is the KEGG module for conversion of three-carbon compounds from glyceraldehyde-3P to pyruvate, together with the pathways around serine and glycine. This KEGG module is the most conserved one in the KEGG MODULE database and is found in almost all the completely sequenced genomes. The extensions are the pathways containing the reaction modules RM001, RM033, RM032, and RM002 for biosynthesis of branched-chain amino acids (left) and basic amino acids (bottom), and the pathways for biosynthesis of histidine and aromatic amino acids (top right). It is interesting to note that the so-called essential amino acids that cannot be synthesized in human and other organisms generally appear in these extensions. Furthermore, the bottom extension of basic amino acids appears to be most divergent containing multiple pathways for lysine biosynthesis and multiple gene sets for arginine biosynthesis.

[Valine/isoleucine biosynthesis, pyruvate => valine / 2-oxobutanoate => isoleucine (module M00019, complete in this genome)]
1. Pyruvate => (S)-2-Acetolactate. (S)-2-Acetolactate + CO2 <=> 2 Pyruvate (R00226, EC 2.2.1.6). Catalysed by acetolactate synthase I/II/III large subunit: ilvB (CHAD_05480); acetolactate synthase I/III small subunit: ilvH (CHAD_05485).
2. (S)-2-Acetolactate <=> 3-Hydroxy-3-methyl-2-oxobutanoic acid (R05071, EC 1.1.1.86). Catalysed by ketol-acid reductoisomerase: ilvC (CHAD_05490).
3. 3-Hydroxy-3-methyl-2-oxobutanoic acid => (R)-2,3-Dihydroxy-3-methylbutanoate. (R)-2,3-Dihydroxy-3-methylbutanoate + NADP+ <=> 3-Hydroxy-3-methyl-2-oxobutanoic acid + NADPH + H+ (R04440, EC 1.1.1.86). Catalysed by ketol-acid reductoisomerase: ilvC.
* Alternative to steps 2-3: (S)-2-Acetolactate => (R)-2,3-Dihydroxy-3-methylbutanoate. (R)-2,3-Dihydroxy-3-methylbutanoate + NADP+ <=> (S)-2-Acetolactate + NADPH + H+ (R04439, EC 1.1.1.86). Catalysed by ketol-acid reductoisomerase: ilvC.
4. (R)-2,3-Dihydroxy-3-methylbutanoate => 3-Methyl-2-oxobutanoic acid. (R)-2,3-Dihydroxy-3-methylbutanoate <=> 3-Methyl-2-oxobutanoic acid + H2O (R04441, EC 4.2.1.9). Catalysed by dihydroxy-acid dehydratase: ilvD (CHAD_05440).
5. 3-Methyl-2-oxobutanoic acid <=> L-Valine. L-Valine + 2-Oxoglutarate <=> 3-Methyl-2-oxobutanoic acid + L-Glutamate (R01214, EC 2.6.1.42). Catalysed by branched-chain amino acid aminotransferase: ilvE (CHAD_08375).
6. New starting compound: 2-Oxobutanoate => (S)-2-Aceto-2-hydroxybutanoate. Pyruvate + 2-Oxobutanoate <=> (S)-2-Aceto-2-hydroxybutanoate + CO2 (R08648, EC 2.2.1.6). Catalysed by acetolactate synthase I/II/III large subunit: ilvB; acetolactate synthase I/III small subunit: ilvH.
7. (S)-2-Aceto-2-hydroxybutanoate <=> (R)-3-Hydroxy-3-methyl-2-oxopentanoate (R05069, EC 1.1.1.86). Catalysed by ketol-acid reductoisomerase: ilvC.
8. (R)-3-Hydroxy-3-methyl-2-oxopentanoate => (R)-2,3-Dihydroxy-3-methylpentanoate. (R)-2,3-Dihydroxy-3-methylpentanoate + NADP+ <=> (R)-3-Hydroxy-3-methyl-2-oxopentanoate + NADPH + H+ (R05068, EC 1.1.1.86). Catalysed by ketol-acid reductoisomerase: ilvC.
9. (R)-2,3-Dihydroxy-3-methylpentanoate => (S)-3-Methyl-2-oxopentanoic acid. (R)-2,3-Dihydroxy-3-methylpentanoate <=> (S)-3-Methyl-2-oxopentanoic acid + H2O (R05070, EC 4.2.1.9). Catalysed by dihydroxy-acid dehydratase: ilvD.
10. (S)-3-Methyl-2-oxopentanoic acid <=> L-Isoleucine. L-Isoleucine + 2-Oxoglutarate <=> (S)-3-Methyl-2-oxopentanoic acid + L-Glutamate (R02199, EC 2.6.1.42). Catalysed by branched-chain amino acid aminotransferase: ilvE.

[Lysine biosynthesis, succinyl-DAP pathway, aspartate => lysine (module M00016, complete in this genome)]
1. L-Aspartate => 4-Phospho-L-aspartate. ATP + L-Aspartate <=> ADP + 4-Phospho-L-aspartate (R00480, EC 2.7.2.4). Catalysed by aspartate kinase: lysC (CHAD_00690).
2. 4-Phospho-L-aspartate => L-Aspartate 4-semialdehyde. L-Aspartate 4-semialdehyde + Orthophosphate + NADP+ <=> 4-Phospho-L-aspartate + NADPH + H+ (R02291, EC 1.2.1.11). Catalysed by aspartate-semialdehyde dehydrogenase: asd (CHAD_00695).
3. L-Aspartate 4-semialdehyde => (2S,4S)-4-Hydroxy-2,3,4,5-tetrahydrodipicolinate. L-Aspartate 4-semialdehyde + Pyruvate <=> (2S,4S)-4-Hydroxy-2,3,4,5-tetrahydrodipicolinate + H2O (R10147, EC 4.3.3.7). Catalysed by 4-hydroxy-tetrahydrodipicolinate synthase: dapA1 (CHAD_07365).
4. (2S,4S)-4-Hydroxy-2,3,4,5-tetrahydrodipicolinate => 2,3,4,5-Tetrahydrodipicolinate. 2,3,4,5-Tetrahydrodipicolinate + NAD+ + H2O <=> (2S,4S)-4-Hydroxy-2,3,4,5-tetrahydrodipicolinate + NADH + H+ (R04198, EC 1.17.1.8). Catalysed by 4-hydroxy-tetrahydrodipicolinate reductase: dapB (CHAD_07375). Alternatively: 2,3,4,5-Tetrahydrodipicolinate + NADP+ + H2O <=> (2S,4S)-4-Hydroxy-2,3,4,5-tetrahydrodipicolinate + NADPH + H+ (R04199, EC 1.17.1.8). Catalysed by 4-hydroxy-tetrahydrodipicolinate reductase: dapB.
5. 2,3,4,5-Tetrahydrodipicolinate => N-Succinyl-2-L-amino-6-oxoheptanedioate. Succinyl-CoA + 2,3,4,5-Tetrahydrodipicolinate + H2O <=> CoA + N-Succinyl-2-L-amino-6-oxoheptanedioate (R04365, EC 2.3.1.117). Catalysed by 2,3,4,5-tetrahydropyridine-2,6-dicarboxylate N-succinyltransferase: dapD1 (CHAD_04760), dapD2 (CHAD_04775).
6. N-Succinyl-2-L-amino-6-oxoheptanedioate => N-Succinyl-LL-2,6-diaminoheptanedioate. N-Succinyl-LL-2,6-diaminoheptanedioate + 2-Oxoglutarate <=> N-Succinyl-2-L-amino-6-oxoheptanedioate + L-Glutamate (R04475, EC 2.6.1.17). Catalysed by acetylornithine/N-succinyldiaminopimelate aminotransferase: argD (CHAD_05870).
7. N-Succinyl-LL-2,6-diaminoheptanedioate => LL-2,6-Diaminoheptanedioate. N-Succinyl-LL-2,6-diaminoheptanedioate + H2O <=> Succinate + LL-2,6-Diaminoheptanedioate (R02734, EC 3.5.1.18). Catalysed by succinyl-diaminopimelate desuccinylase: dapE2 (CHAD_04780).
8. LL-2,6-Diaminoheptanedioate <=> meso-2,6-Diaminoheptanedioate (R02735, EC 5.1.1.7). Catalysed by diaminopimelate epimerase: dapF (CHAD_07220).
9. meso-2,6-Diaminoheptanedioate => L-Lysine. meso-2,6-Diaminoheptanedioate <=> L-Lysine + CO2 (R00451, EC 4.1.1.20). Catalysed by diaminopimelate decarboxylase: lysA1 (CHAD_05090).

[Methionine biosynthesis, aspartate => homoserine => methionine (module M00017, complete in this genome)]
1. L-Aspartate => 4-Phospho-L-aspartate. Reaction R00480 (lysC), as in step 1 of module M00016.
2. 4-Phospho-L-aspartate => L-Aspartate 4-semialdehyde. Reaction R02291 (asd), as in step 2 of module M00016.
3. L-Aspartate 4-semialdehyde => L-Homoserine. L-Homoserine + NAD+ <=> L-Aspartate 4-semialdehyde + NADH + H+ (R01773, EC 1.1.1.3). Catalysed by homoserine dehydrogenase: hom (CHAD_05095). Alternatively: L-Homoserine + NADP+ <=> L-Aspartate 4-semialdehyde + NADPH + H+ (R01775, EC 1.1.1.3). Catalysed by homoserine dehydrogenase: hom.
4. L-Homoserine => O-Succinyl-L-homoserine. Succinyl-CoA + L-Homoserine <=> CoA + O-Succinyl-L-homoserine (R01777, EC 2.3.1.46). Catalysed by homoserine O-acetyltransferase/O-succinyltransferase: metX (CHAD_02280).
5. O-Succinyl-L-homoserine => L-Cystathionine. O-Succinyl-L-homoserine + L-Cysteine <=> L-Cystathionine + Succinate (R03260, EC 2.5.1.48). Catalysed by cystathionine gamma-synthase: metB (CHAD_09650).
6. From the product of step 3: L-Homoserine => O-Phospho-L-homoserine. ATP + L-Homoserine <=> ADP + O-Phospho-L-homoserine (R01771, EC 2.7.1.39). Catalysed by homoserine kinase: thrB (CHAD_05100).
7. O-Phospho-L-homoserine => L-Cystathionine. Reaction R13363. No gene is listed for this step.
8. L-Cystathionine => L-Homocysteine. L-Cystathionine + H2O <=> L-Homocysteine + Ammonia + Pyruvate (R01286, EC 4.4.1.13). Catalysed by cysteine-S-conjugate beta-lyase: patB (CHAD_09290).
9. L-Homocysteine => L-Methionine. 5-Methyltetrahydropteroyltri-L-glutamate + L-Homocysteine <=> Tetrahydropteroyltri-L-glutamate + L-Methionine (R04405, EC 2.1.1.14). Catalysed by 5-methyltetrahydropteroyltriglutamate--homocysteine methyltransferase: metE (CHAD_00135).

[Histidine biosynthesis, PRPP => histidine (module M00026, complete in this genome)]
1. 5-Phospho-alpha-D-ribose 1-diphosphate => 1-(5-Phospho-D-ribosyl)-ATP. 1-(5-Phospho-D-ribosyl)-ATP + Diphosphate <=> ATP + 5-Phospho-alpha-D-ribose 1-diphosphate (R01071, EC 2.4.2.17). Catalysed by ATP phosphoribosyltransferase: hisG (CHAD_06300).
2. 1-(5-Phospho-D-ribosyl)-ATP => Phosphoribosyl-AMP. 1-(5-Phospho-D-ribosyl)-ATP + H2O <=> Phosphoribosyl-AMP + Diphosphate (R04035, EC 3.6.1.31). Catalysed by phosphoribosyl-ATP pyrophosphohydrolase: hisE (CHAD_06305).
3. Phosphoribosyl-AMP => 5-(5-Phospho-D-ribosylaminoformimino)-1-(5-phosphoribosyl)-imidazole-4-carboxamide. Phosphoribosyl-AMP + H2O <=> 5-(5-Phospho-D-ribosylaminoformimino)-1-(5-phosphoribosyl)-imidazole-4-carboxamide (R04037, EC 3.5.4.19). Catalysed by phosphoribosyl-AMP cyclohydrolase: CHAD_07885.
4. 5-(5-Phospho-D-ribosylaminoformimino)-1-(5-phosphoribosyl)-imidazole-4-carboxamide <=> N-(5'-Phospho-D-1'-ribulosylformimino)-5-amino-1-(5''-phospho-D-ribosyl)-4-imidazolecarboxamide (R04640, EC 5.3.1.16). Catalysed by phosphoribosyl isomerase A: hisA (CHAD_07900).
5. N-(5'-Phospho-D-1'-ribulosylformimino)-5-amino-1-(5''-phospho-D-ribosyl)-4-imidazolecarboxamide => D-erythro-1-(Imidazol-4-yl)glycerol 3-phosphate. N-(5'-Phospho-D-1'-ribulosylformimino)-5-amino-1-(5''-phospho-D-ribosyl)-4-imidazolecarboxamide + L-Glutamine <=> D-erythro-1-(Imidazol-4-yl)glycerol 3-phosphate + 1-(5'-Phosphoribosyl)-5-amino-4-imidazolecarboxamide + L-Glutamate (R04558, EC 4.3.2.10). Catalysed by imidazole glycerol-phosphate synthase subunit HisF: hisF (CHAD_07890); imidazole glycerol-phosphate synthase subunit HisH: hisH (CHAD_07905).
6. D-erythro-1-(Imidazol-4-yl)glycerol 3-phosphate => 3-(Imidazol-4-yl)-2-oxopropyl phosphate. D-erythro-1-(Imidazol-4-yl)glycerol 3-phosphate <=> 3-(Imidazol-4-yl)-2-oxopropyl phosphate + H2O (R03457, EC 4.2.1.19). Catalysed by imidazoleglycerol-phosphate dehydratase: hisB (CHAD_07920).
7. 3-(Imidazol-4-yl)-2-oxopropyl phosphate => L-Histidinol phosphate. L-Histidinol phosphate + 2-Oxoglutarate <=> 3-(Imidazol-4-yl)-2-oxopropyl phosphate + L-Glutamate (R03243, EC 2.6.1.9). Catalysed by histidinol-phosphate aminotransferase: pat (CHAD_04165), hisC (CHAD_07925).
8. L-Histidinol phosphate => L-Histidinol. L-Histidinol phosphate + H2O <=> L-Histidinol + Orthophosphate (R03013, EC 3.1.3.15). Catalysed by histidinol-phosphatase: hisN (CHAD_03310).
9. L-Histidinol => L-Histidinal. L-Histidinol + NAD+ <=> L-Histidinal + NADH + H+ (R03012, EC 1.1.1.23). Catalysed by histidinol dehydrogenase: hisD (CHAD_07930).
10. L-Histidinal => L-Histidine. L-Histidinal + H2O + NAD+ <=> L-Histidine + NADH + H+ (R01163, EC 1.1.1.23). Catalysed by histidinol dehydrogenase: hisD.

[Tryptophan biosynthesis, chorismate => tryptophan (module M00023, complete in this genome)]
1. Chorismate => Anthranilate. Chorismate + Ammonia <=> Anthranilate + Pyruvate + H2O (R00985, EC 4.1.3.27). Catalysed by anthranilate synthase component I: trpE (CHAD_12525); anthranilate synthase component II: trpG (CHAD_12530). Alternatively: Chorismate + L-Glutamine <=> Anthranilate + Pyruvate + L-Glutamate (R00986, EC 4.1.3.27). Catalysed by anthranilate synthase component I: trpE; anthranilate synthase component II: trpG.
2. Anthranilate => N-(5-Phospho-D-ribosyl)anthranilate. N-(5-Phospho-D-ribosyl)anthranilate + Diphosphate <=> Anthranilate + 5-Phospho-alpha-D-ribose 1-diphosphate (R01073, EC 2.4.2.18). Catalysed by anthranilate phosphoribosyltransferase: trpD (CHAD_12535).
3. N-(5-Phospho-D-ribosyl)anthranilate <=> 1-(2-Carboxyphenylamino)-1-deoxy-D-ribulose 5-phosphate (R03509, EC 5.3.1.24). Catalysed by indole-3-glycerol phosphate synthase / phosphoribosylanthranilate isomerase: trpC2 (CHAD_12540); phosphoribosyl isomerase A: hisA.
4. 1-(2-Carboxyphenylamino)-1-deoxy-D-ribulose 5-phosphate => Indoleglycerol phosphate. 1-(2-Carboxyphenylamino)-1-deoxy-D-ribulose 5-phosphate <=> Indoleglycerol phosphate + CO2 + H2O (R03508, EC 4.1.1.48). Catalysed by indole-3-glycerol phosphate synthase: trpC1 (CHAD_07875); indole-3-glycerol phosphate synthase / phosphoribosylanthranilate isomerase: trpC2.
5. Indoleglycerol phosphate => L-Tryptophan. L-Serine + Indoleglycerol phosphate <=> L-Tryptophan + D-Glyceraldehyde 3-phosphate + H2O (R02722, EC 4.2.1.20). Catalysed by tryptophan synthase alpha chain: trpA (CHAD_12550); tryptophan synthase beta chain: trpB (CHAD_12545).

[Glycolysis, core module involving three-carbon compounds (module M00002, complete in this genome)]
1. Glycerone phosphate <=> D-Glyceraldehyde 3-phosphate. D-Glyceraldehyde 3-phosphate <=> Glycerone phosphate (R01015, EC 5.3.1.1). Catalysed by triosephosphate isomerase (TIM): tpiA (CHAD_06540).
2. D-Glyceraldehyde 3-phosphate <=> 3-Phospho-D-glyceroyl phosphate. D-Glyceraldehyde 3-phosphate + Orthophosphate + NAD+ <=> 3-Phospho-D-glyceroyl phosphate + NADH + H+ (R01061, EC 1.2.1.12). Catalysed by glyceraldehyde 3-phosphate dehydrogenase (phosphorylating): gap1 (CHAD_04030), gap2 (CHAD_06550).
3. 3-Phospho-D-glyceroyl phosphate <=> 3-Phospho-D-glycerate. ATP + 3-Phospho-D-glycerate <=> ADP + 3-Phospho-D-glyceroyl phosphate (R01512, EC 2.7.2.3). Catalysed by phosphoglycerate kinase: pgk (CHAD_06545).
4. 3-Phospho-D-glycerate <=> 2-Phospho-D-glycerate. 2-Phospho-D-glycerate <=> 3-Phospho-D-glycerate (R01518, EC 5.4.2.11). Catalysed by 2,3-bisphosphoglycerate-dependent phosphoglycerate mutase: gpmA (CHAD_01185).
5. 2-Phospho-D-glycerate <=> Phosphoenolpyruvate. 2-Phospho-D-glycerate <=> Phosphoenolpyruvate + H2O (R00658, EC 4.2.1.11). Catalysed by enolase 1/2/3: eno (CHAD_09045).
6. Phosphoenolpyruvate => Pyruvate. ATP + Pyruvate <=> ADP + Phosphoenolpyruvate (R00200, EC 2.7.1.40). Catalysed by pyruvate kinase: pyk (CHAD_07865).

[Ornithine biosynthesis, glutamate => ornithine (module M00028, complete in this genome)]
1. L-Glutamate => N-Acetyl-L-glutamate. Acetyl-CoA + L-Glutamate <=> CoA + N-Acetyl-L-glutamate (R00259, EC 2.3.1.1). Catalysed by glutamate N-acetyltransferase / amino-acid N-acetyltransferase: argJ (CHAD_05860); N-acetylglutamate synthase: CHAD_10735.
2. N-Acetyl-L-glutamate => N-Acetyl-L-glutamate 5-phosphate. ATP + N-Acetyl-L-glutamate <=> ADP + N-Acetyl-L-glutamate 5-phosphate (R02649, EC 2.7.2.8). Catalysed by acetylglutamate kinase: argB (CHAD_05865).
3. N-Acetyl-L-glutamate 5-phosphate => N-Acetyl-L-glutamate 5-semialdehyde. N-Acetyl-L-glutamate 5-semialdehyde + Orthophosphate + NADP+ <=> N-Acetyl-L-glutamate 5-phosphate + NADPH + H+ (R03443, EC 1.2.1.38). Catalysed by N-acetyl-gamma-glutamyl-phosphate reductase: argC (CHAD_05855).
4. N-Acetyl-L-glutamate 5-semialdehyde => N-Acetylornithine. N-Acetylornithine + 2-Oxoglutarate <=> N-Acetyl-L-glutamate 5-semialdehyde + L-Glutamate (R02283, EC 2.6.1.11). Catalysed by acetylornithine/N-succinyldiaminopimelate aminotransferase: argD.
5. N-Acetylornithine => L-Ornithine. N-Acetylornithine + L-Glutamate <=> L-Ornithine + N-Acetyl-L-glutamate (R02282, EC 2.3.1.35). Catalysed by glutamate N-acetyltransferase / amino-acid N-acetyltransferase: argJ.

[Pentose phosphate pathway, non-oxidative phase, fructose-6P => ribose-5P (module M00007, complete in this genome)]
1. D-Fructose 6-phosphate + D-Glyceraldehyde 3-phosphate <=> D-Erythrose 4-phosphate + D-Xylulose 5-phosphate (R01067, EC 2.2.1.1). Catalysed by transketolase: tkt (CHAD_06510).
2. D-Erythrose 4-phosphate + D-Fructose 6-phosphate <=> Sedoheptulose 7-phosphate + D-Glyceraldehyde 3-phosphate. Sedoheptulose 7-phosphate + D-Glyceraldehyde 3-phosphate <=> D-Erythrose 4-phosphate + D-Fructose 6-phosphate (R08575, EC 2.2.1.2). Catalysed by transaldolase: tal (CHAD_06515).
3. Sedoheptulose 7-phosphate + D-Glyceraldehyde 3-phosphate <=> D-Ribose 5-phosphate + D-Xylulose 5-phosphate (R01641, EC 2.2.1.1). Catalysed by transketolase: tkt.
4. D-Xylulose 5-phosphate <=> D-Ribulose 5-phosphate. D-Ribulose 5-phosphate <=> D-Xylulose 5-phosphate (R01529, EC 5.1.3.1). Catalysed by ribulose-phosphate 3-epimerase: rpe (CHAD_06585).
5. D-Ribulose 5-phosphate <=> D-Ribose 5-phosphate. D-Ribose 5-phosphate <=> D-Ribulose 5-phosphate (R01056, EC 5.3.1.6). Catalysed by ribose 5-phosphate isomerase B: rpiB1 (CHAD_09630), rpiB2 (CHAD_12360).

[Serine biosynthesis, glycerate-3P => serine (module M00020, complete in this genome)]
1. 3-Phospho-D-glycerate <=> 3-Phosphonooxypyruvate. 3-Phospho-D-glycerate + NAD+ <=> 3-Phosphonooxypyruvate + NADH + H+ (R01513, EC 1.1.1.95). Catalysed by D-3-phosphoglycerate dehydrogenase / 2-oxoglutarate reductase: serA (CHAD_05515).
2. 3-Phosphonooxypyruvate <=> O-Phospho-L-serine. O-Phospho-L-serine + 2-Oxoglutarate <=> 3-Phosphonooxypyruvate + L-Glutamate (R04173, EC 2.6.1.52). Catalysed by phosphoserine aminotransferase: serC (CHAD_03530).
3. O-Phospho-L-serine => L-Serine. O-Phospho-L-serine + H2O <=> L-Serine + Orthophosphate (R00582, EC 3.1.3.3). Catalysed by phosphoserine phosphatase: serB2 (CHAD_09970).

[Citrate cycle, first carbon oxidation, oxaloacetate => 2-oxoglutarate (module M00010, complete in this genome)]
1. Oxaloacetate + Acetyl-CoA => Citrate. Citrate + CoA <=> Acetyl-CoA + H2O + Oxaloacetate (R00351, EC 2.3.3.1, 2.3.3.5). Catalysed by citrate synthase: gltA1 (CHAD_03535); 2-methylcitrate synthase: prpC2 (CHAD_02410).
2. Citrate => Isocitrate. Citrate <=> cis-Aconitate + H2O (R01325, EC 4.2.1.3). Catalysed by aconitate hydratase A / 2-methylisocitrate dehydratase: acn (CHAD_06405). Then: Isocitrate <=> cis-Aconitate + H2O (R01900, EC 4.2.1.3). Catalysed by aconitate hydratase A / 2-methylisocitrate dehydratase: acn. Alternatively: Citrate <=> Isocitrate (R01324, EC 4.2.1.3). Catalysed by aconitate hydratase A / 2-methylisocitrate dehydratase: acn.
3. Isocitrate => 2-Oxoglutarate. Isocitrate + NADP+ <=> Oxalosuccinate + NADPH + H+ (R01899, EC 1.1.1.42). Catalysed by isocitrate dehydrogenase: icd (CHAD_02300). Then: Oxalosuccinate <=> 2-Oxoglutarate + CO2 (R00268, EC 1.1.1.42). Catalysed by isocitrate dehydrogenase: icd. Alternatively: Isocitrate + NADP+ <=> 2-Oxoglutarate + CO2 + NADPH + H+ (R00267, EC 1.1.1.42). Catalysed by isocitrate dehydrogenase: icd.

[Proline biosynthesis, glutamate => proline (module M00015, complete in this genome)]
1. L-Glutamate => L-Glutamyl 5-phosphate. ATP + L-Glutamate <=> ADP + L-Glutamyl 5-phosphate (R00239, EC 2.7.2.11). Catalysed by glutamate 5-kinase: proB (CHAD_09455).
2. L-Glutamyl 5-phosphate => L-Glutamate 5-semialdehyde. L-Glutamate 5-semialdehyde + Orthophosphate + NADP+ <=> L-Glutamyl 5-phosphate + NADPH + H+ (R03313, EC 1.2.1.41). Catalysed by glutamate-5-semialdehyde dehydrogenase: proA (CHAD_09445).
3. L-Glutamate 5-semialdehyde => (S)-1-Pyrroline-5-carboxylate. L-Glutamate 5-semialdehyde <=> (S)-1-Pyrroline-5-carboxylate + H2O (R03314). Non-enzymatic.
4. (S)-1-Pyrroline-5-carboxylate => L-Proline. L-Proline + NADP+ <=> (S)-1-Pyrroline-5-carboxylate + NADPH + H+ (R01251, EC 1.5.1.2). Catalysed by pyrroline-5-carboxylate reductase: proC (CHAD_01215).

[Arginine biosynthesis, ornithine => arginine (module M00844, complete in this genome)]
1. Carbamoyl phosphate + L-Ornithine => L-Citrulline. Carbamoyl phosphate + L-Ornithine <=> Orthophosphate + L-Citrulline (R01398, EC 2.1.3.3). Catalysed by ornithine carbamoyltransferase: argF (CHAD_05875).
2. L-Citrulline + L-Aspartate => N-(L-Arginino)succinate. ATP + L-Citrulline + L-Aspartate <=> AMP + Diphosphate + N-(L-Arginino)succinate (R01954, EC 6.3.4.5). Catalysed by argininosuccinate synthase: argG (CHAD_05885).
3. N-(L-Arginino)succinate => L-Arginine + Fumarate. N-(L-Arginino)succinate <=> Fumarate + L-Arginine (R01086, EC 4.3.2.1). Catalysed by argininosuccinate lyase: argH (CHAD_05890).

[Cysteine biosynthesis, serine => cysteine (module M00021, complete in this genome)]
1. L-Serine => O-Acetyl-L-serine. L-Serine + Acetyl-CoA <=> O-Acetyl-L-serine + CoA (R00586, EC 2.3.1.30). Catalysed by serine O-acetyltransferase: cysE (CHAD_10115).
2. O-Acetyl-L-serine + Hydrogen sulfide => L-Cysteine. O-Acetyl-L-serine + Hydrogen sulfide <=> L-Cysteine + Acetate (R00897, EC 2.5.1.47). Catalysed by cysteine synthase: cysK1 (CHAD_10110).

[Shikimate pathway, phosphoenolpyruvate + erythrose-4P => chorismate (module M00022, partly present)]
1. Phosphoenolpyruvate + D-Erythrose 4-phosphate => 2-Dehydro-3-deoxy-D-arabino-heptonate 7-phosphate. Phosphoenolpyruvate + D-Erythrose 4-phosphate + H2O <=> 2-Dehydro-3-deoxy-D-arabino-heptonate 7-phosphate + Orthophosphate (R01826, EC 2.5.1.54). Catalysed by 3-deoxy-7-phosphoheptulonate synthase: aroG (CHAD_08275).
2. 2-Dehydro-3-deoxy-D-arabino-heptonate 7-phosphate => 3-Dehydroquinate. 2-Dehydro-3-deoxy-D-arabino-heptonate 7-phosphate <=> 3-Dehydroquinate + Orthophosphate (R03083, EC 4.2.3.4). Catalysed by 3-dehydroquinate synthase: aroB (CHAD_06700).
3. 3-Dehydroquinate => 3-Dehydroshikimate. 3-Dehydroquinate <=> 3-Dehydroshikimate + H2O (R03084, EC 4.2.1.10). Catalysed by 3-dehydroquinate dehydratase II: aroQ (CHAD_06695).
4. 3-Dehydroshikimate => Shikimate. Reaction R02413. No gene is listed for this step.
5. Shikimate => Shikimate 3-phosphate. ATP + Shikimate <=> ADP + Shikimate 3-phosphate (R02412, EC 2.7.1.71). Catalysed by shikimate kinase: aroK (CHAD_06705).
6. Shikimate 3-phosphate => 5-O-(1-Carboxyvinyl)-3-phosphoshikimate. Phosphoenolpyruvate + Shikimate 3-phosphate <=> Orthophosphate + 5-O-(1-Carboxyvinyl)-3-phosphoshikimate (R03460, EC 2.5.1.19). Catalysed by 3-phosphoshikimate 1-carboxyvinyltransferase: aroA (CHAD_03015).
7. 5-O-(1-Carboxyvinyl)-3-phosphoshikimate => Chorismate. 5-O-(1-Carboxyvinyl)-3-phosphoshikimate <=> Chorismate + Orthophosphate (R01714, EC 4.2.3.5). Catalysed by chorismate synthase: aroC (CHAD_06710).

[Phenylalanine biosynthesis, chorismate => phenylpyruvate => phenylalanine (module M00024, partly present)]
1. Chorismate <=> Prephenate (R01715, EC 5.4.99.5). Catalysed by chorismate mutase: CHAD_03680.
2. Prephenate => Phenylpyruvate. Prephenate <=> Phenylpyruvate + H2O + CO2 (R01373, EC 4.2.1.51). Catalysed by prephenate dehydratase: pheA (CHAD_11675).
3. Phenylpyruvate => L-Phenylalanine. L-Phenylalanine + 2-Oxoglutarate <=> Phenylpyruvate + L-Glutamate (R00694, EC 2.6.1.9). Catalysed by histidinol-phosphate aminotransferase: pat, hisC.

[Tyrosine biosynthesis, chorismate => HPP => tyrosine (module M00025, partly present)]
1. Chorismate => Prephenate. Reaction R01715 (CHAD_03680), as in step 1 of module M00024.
2. Prephenate => 3-(4-Hydroxyphenyl)pyruvate. Prephenate + NAD+ <=> 3-(4-Hydroxyphenyl)pyruvate + CO2 + NADH + H+ (R01728, EC 1.3.1.12). Catalysed by prephenate dehydrogenase: CHAD_00560.
3. 3-(4-Hydroxyphenyl)pyruvate => L-Tyrosine. L-Tyrosine + 2-Oxoglutarate <=> 3-(4-Hydroxyphenyl)pyruvate + L-Glutamate (R00734, EC 2.6.1.9). Catalysed by histidinol-phosphate aminotransferase: pat, hisC.

[Isoleucine biosynthesis, pyruvate => 2-oxobutanoate (module M00535, partly present)]
1. Pyruvate => (R)-2-Methylmalate. Reaction R07399. No gene is listed for this step.
2. (R)-2-Methylmalate => 2-Methylmaleate. (R)-2-Methylmalate <=> 2-Methylmaleate + H2O (R03896, EC 4.2.1.35). Catalysed by 3-isopropylmalate/(R)-2-methylmalate dehydratase large subunit: leuC (CHAD_05605); 3-isopropylmalate/(R)-2-methylmalate dehydratase small subunit: leuD (CHAD_05610).
3. 2-Methylmaleate => D-erythro-3-Methylmalate. 2-Methylmaleate + H2O <=> D-erythro-3-Methylmalate (R03898, EC 4.2.1.35). Catalysed by 3-isopropylmalate/(R)-2-methylmalate dehydratase large subunit: leuC; 3-isopropylmalate/(R)-2-methylmalate dehydratase small subunit: leuD.
4. D-erythro-3-Methylmalate => 2-Oxobutanoate. 2-Oxobutanoate + CO2 + NADH + H+ <=> D-erythro-3-Methylmalate + NAD+ (R00994, EC 1.1.1.85). Catalysed by 3-isopropylmalate dehydrogenase: leuB (CHAD_05520).

[Formaldehyde assimilation, ribulose monophosphate pathway (module M00345, partly present)]
1. D-Ribulose 5-phosphate + Formaldehyde <=> D-arabino-Hex-3-ulose 6-phosphate. Reaction R05338. No gene is listed for this step.
2. D-arabino-Hex-3-ulose 6-phosphate <=> D-Fructose 6-phosphate. Reaction R05339. No gene is listed for this step.
3. D-Fructose 6-phosphate <=> D-Fructose 1,6-bisphosphate. ATP + D-Fructose 6-phosphate <=> ADP + D-Fructose 1,6-bisphosphate (R00756, EC 2.7.1.11). Catalysed by ATP-dependent phosphofructokinase / diphosphate-dependent phosphofructokinase: pfkA (CHAD_05400).
4. D-Fructose 1,6-bisphosphate <=> D-Glyceraldehyde 3-phosphate. D-Fructose 1,6-bisphosphate <=> Glycerone phosphate + D-Glyceraldehyde 3-phosphate (R01068, EC 4.1.2.13). Catalysed by fructose-bisphosphate aldolase, class II: fba (CHAD_10845).

[Further reactions]
* L-Threonine => 2-Oxobutanoate. L-Threonine <=> 2-Oxobutanoate + Ammonia (R00996, EC 4.3.1.19). Catalysed by threonine dehydratase: ilvA (CHAD_07995).
* L-Methionine => S-Adenosyl-L-methionine. Orthophosphate + Diphosphate + S-Adenosyl-L-methionine <=> ATP + L-Methionine + H2O (R00177, EC 2.5.1.6). Catalysed by S-adenosylmethionine synthetase: metK (CHAD_06605).
* O-Phospho-L-homoserine => L-Threonine. O-Phospho-L-homoserine + H2O <=> L-Threonine + Orthophosphate (R01466, EC 4.2.3.1). Catalysed by threonine synthase: thrC (CHAD_08515).
* L-Arogenate => L-Phenylalanine. L-Arogenate <=> L-Phenylalanine + H2O + CO2 (R00691, EC 4.2.1.51). Catalysed by prephenate dehydratase: pheA.
* L-Serine + L-Homocysteine => L-Cystathionine. L-Serine + L-Homocysteine <=> L-Cystathionine + H2O (R01290, EC 4.2.1.22). Catalysed by cystathionine beta-synthase: cbs (CHAD_11420).
* D-Ribose 5-phosphate => 5-Phospho-alpha-D-ribose 1-diphosphate. ATP + D-Ribose 5-phosphate <=> AMP + 5-Phospho-alpha-D-ribose 1-diphosphate (R01049, EC 2.7.6.1). Catalysed by ribose-phosphate pyrophosphokinase: prs (CHAD_04175).
* Pyruvate => Oxaloacetate. ATP + Pyruvate + HCO3- <=> ADP + Orthophosphate + Oxaloacetate (R00344, EC 6.4.1.1). Catalysed by pyruvate carboxylase: cfiB (CHAD_02415).
* 3-Methyl-2-oxobutanoic acid => alpha-Isopropylmalate. alpha-Isopropylmalate + CoA <=> Acetyl-CoA + 3-Methyl-2-oxobutanoic acid + H2O (R01213, EC 2.3.3.13). Catalysed by 2-isopropylmalate synthase: leuA (CHAD_00680).
* alpha-Isopropylmalate => (2R,3S)-3-Isopropylmalate. (2R,3S)-3-Isopropylmalate <=> alpha-Isopropylmalate (R10170, EC 4.2.1.33). Catalysed by 3-isopropylmalate/(R)-2-methylmalate dehydratase large subunit: leuC; 3-isopropylmalate/(R)-2-methylmalate dehydratase small subunit: leuD.
* (2R,3S)-3-Isopropylmalate => 4-Methyl-2-oxopentanoate. (2R,3S)-3-Isopropylmalate + NAD+ <=> 4-Methyl-2-oxopentanoate + CO2 + NADH + H+ (R10052, EC 1.1.1.85). Catalysed by 3-isopropylmalate dehydrogenase: leuB.
* L-Aspartate => L-Asparagine. ATP + L-Aspartate + L-Glutamine + H2O <=> AMP + Diphosphate + L-Asparagine + L-Glutamate (R00578, EC 6.3.5.4). Catalysed by asparagine synthase (glutamine-hydrolysing): asnB (CHAD_08350).
* L-Glutamate => L-Glutamine. ATP + L-Glutamate + Ammonia <=> ADP + Orthophosphate + L-Glutamine (R00253, EC 6.3.1.2). Catalysed by glutamine synthetase: glnA1 (CHAD_08435), glnA2 (CHAD_08535).
* Glycine <=> L-Serine. 5,10-Methylenetetrahydrofolate + Glycine + H2O <=> Tetrahydrofolate + L-Serine (R00945, EC 2.1.2.1). Catalysed by glycine hydroxymethyltransferase: glyA1 (CHAD_04300).
* L-Serine => Pyruvate. L-Serine <=> Pyruvate + Ammonia (R00220, EC 4.3.1.17, 4.3.1.19). Catalysed by L-serine dehydratase: sdaB (CHAD_06775); threonine dehydratase: ilvA.
* 2-Oxoglutarate <=> L-Glutamate. L-Alanine + 2-Oxoglutarate <=> Pyruvate + L-Glutamate (R00258, EC 2.6.1.2). Catalysed by alanine-synthesizing transaminase: alaA (CHAD_11095).
* (S)-1-Pyrroline-5-carboxylate => L-Proline. L-Proline + NAD+ <=> (S)-1-Pyrroline-5-carboxylate + NADH + H+ (R01248, EC 1.5.1.2). Catalysed by pyrroline-5-carboxylate reductase: proC.
* O-Phospho-L-serine => L-Cysteine. O-Phospho-L-serine + Hydrogen sulfide <=> L-Cysteine + Orthophosphate (R07274, EC 2.5.1.47). Catalysed by cysteine synthase: cysK1.
* L-Histidinol => L-Histidine. L-Histidinol + 2 NAD+ + H2O <=> L-Histidine + 2 NADH + 2 H+ (R01158, EC 1.1.1.23). Catalysed by histidinol dehydrogenase: hisD.
* L-Leucine <=> 4-Methyl-2-oxopentanoate. L-Leucine + 2-Oxoglutarate <=> 4-Methyl-2-oxopentanoate + L-Glutamate (R01090, EC 2.6.1.42). Catalysed by branched-chain amino acid aminotransferase: ilvE.

[Modules complete in this genome]
* Valine/isoleucine biosynthesis, pyruvate => valine / 2-oxobutanoate => isoleucine (M00019)
* Serine biosynthesis, glycerate-3P => serine (M00020)
* Cysteine biosynthesis, serine => cysteine (M00021)
* Tryptophan biosynthesis, chorismate => tryptophan (M00023)
* Histidine biosynthesis, PRPP => histidine (M00026)
* Ornithine biosynthesis, glutamate => ornithine (M00028)
* Citrate cycle, first carbon oxidation, oxaloacetate => 2-oxoglutarate (M00010)
* Glycolysis, core module involving three-carbon compounds (M00002)
* PRPP biosynthesis, ribose-5P => PRPP (M00005)
* Pentose phosphate pathway, non-oxidative phase, fructose-6P => ribose-5P (M00007)
* Proline biosynthesis, glutamate => proline (M00015)
* Lysine biosynthesis, succinyl-DAP pathway, aspartate => lysine (M00016)
* Methionine biosynthesis, aspartate => homoserine => methionine (M00017)
* Threonine biosynthesis, aspartate => homoserine => threonine (M00018)
* Isoleucine biosynthesis, threonine => 2-oxobutanoate => isoleucine (M00570)
* Leucine biosynthesis, 2-oxoisovalerate => 2-oxoisocaproate (M00432)
* Arginine biosynthesis, ornithine => arginine (M00844)
